One subsystem of Path2Models BMID000000140824, a genome-scale metabolic model of Bacillus thuringiensis (strain Al Hakam): 27 reactions and 45 genes.
The model assigns no subsystems; reactions are grouped by the KEGG pathway of their KEGG reaction, so a group may be only a fragment of its pathway. Arrows are two-way because the pipeline did not curate directions.

1. Butanoyl-CoA:oxygen 2-oxidoreductase, EC 1.3.3.6, 1.3.8.1, 1.3.8.7, 1.3.99.-, 1.3.99.2, 1.3.99.3
   H(+) + crotonoyl-CoA(4-) + FADH2 ⇌ H(+) + butanoyl-CoA + FAD  (intracellular)
   Genes: BALH_4841 or BALH_2096 or BALH_2288 or BALH_2769 or BALH_4545

2. Butanoyl-CoA:(acceptor) 2,3-oxidoreductase, EC 1.3.1.44, 1.3.8.1, 1.3.99.2
   H(+) + NADH(2-) + crotonoyl-CoA(4-) ⇌ butanoyl-CoA + NAD(+)  (intracellular)
   Genes: BALH_4841 or BALH_2096 or BALH_2288 or BALH_2769 or BALH_4545

3. butanoyl-CoA:phosphate butanoyltransferase, EC 2.3.1.19
   CoA + butanoyl phosphate(2-) ⇌ butanoyl-CoA + phosphate  (intracellular)
   Genes: BALH_3776

4. butanal:NAD+ oxidoreductase (CoA-acylating), EC 1.2.1.10, 1.2.1.57
   H(+) + NADH(2-) + butanoyl-CoA ⇌ butanal + CoA + NAD(+)  (intracellular)
   Genes: BALH_1843 or BALH_3956

5. R03544, EC 1.1.1.-
   H(+) + NADH(2-) + butanal ⇌ butan-1-ol + NAD(+)  (intracellular)
   Genes: BALH_3347

6. R03545, EC 1.1.1.-
   H(+) + butanal + NADPH ⇌ butan-1-ol + NADP(+)  (intracellular)
   Genes: BALH_3347

7. Succinate-semialdehyde:NADP+ oxidoreductase, EC 1.2.1.16, 1.2.1.79
   2 H(+) + succinate(2-) + NADPH ⇌ 4-oxobutanoate + H2O + NADP(+)  (intracellular)
   Genes: BALH_0319 or BALH_2052

8. (S)-3-Hydroxybutanoyl-CoA:NADP+ oxidoreductase, EC 1.1.1.157, 1.1.1.35
   H(+) + acetoacetyl-CoA(4-) + NADPH ⇌ (S)-3-hydroxybutanoyl-CoA(4-) + NADP(+)  (intracellular)
   Genes: BALH_4842 or BALH_4547

9. (S)-3-Hydroxybutanoyl-CoA:NAD+ oxidoreductase, EC 1.1.1.157, 1.1.1.211, 1.1.1.35
   H(+) + NADH(2-) + acetoacetyl-CoA(4-) ⇌ (S)-3-hydroxybutanoyl-CoA(4-) + NAD(+)  (intracellular)
   Genes: BALH_4547 or BALH_4842

10. (S)-3-Hydroxybutanoyl-CoA hydro-lyase, EC 4.2.1.-, 4.2.1.116, 4.2.1.17, 4.2.1.55
   H2O + crotonoyl-CoA(4-) ⇌ (S)-3-hydroxybutanoyl-CoA(4-)  (intracellular)
   Genes: BALH_4108

11. (R)-3-Hydroxybutanoate:NAD+ oxidoreductase, EC 1.1.1.30
   (R)-3-hydroxybutanoate + NAD(+) ⇌ H(+) + NADH(2-) + acetoacetate  (intracellular)
   Genes: BALH_3648

12. (S)-3-hydroxy-3-methylglutaryl-CoA acetoacetate-lyase (acetyl-CoA-forming), EC 4.1.3.4
   acetoacetate + acetyl-CoA(4-) ⇌ (3S)-3-hydroxy-3-methylglutaryl-CoA(5-)  (intracellular)
   Genes: BALH_2291

13. Succinate-semialdehyde:NAD+ oxidoreductase, EC 1.2.1.16, 1.2.1.24
   2 H(+) + NADH(2-) + succinate(2-) ⇌ 4-oxobutanoate + H2O + NAD(+)  (intracellular)
   Genes: BALH_0319 or BALH_2052

14. 4-aminobutanoate:2-oxoglutarate aminotransferase, EC 2.6.1.19
   4-oxobutanoate + L-glutamate ⇌ 4-aminobutanoate + 2-oxoglutarate  (intracellular)
   Genes: BALH_0317

15. 4-aminobutyrate transaminase (pyruvate dependent), EC 2.6.1.-, 2.6.1.96
   4-oxobutanoate + L-alanine zwitterion ⇌ 4-aminobutanoate + pyruvate  (intracellular)
   Genes: BALH_0317

16. pyruvate:pyruvate acetaldehydetransferase (decarboxylating), EC 2.2.1.6, 4.1.3.18
   H(+) + 2 pyruvate ⇌ CO(2) + 2-acetyllactate  (intracellular)
   Genes: BALH_0784 or BALH_1252 or BALH_1253 or BALH_1624 or BALH_1625

17. 2-Acetolactate carboxy-lyase, EC 4.1.1.5
   H(+) + 2-acetyllactate ⇌ CO(2) + (R)-acetoin  (intracellular)
   Genes: BALH_0785

18. pyruvate:ferredoxin 2-oxidoreductase (CoA-acetylating), EC 1.2.7.-, 1.2.7.1
   H(+) + CO(2) + reduced ferredoxin + acetyl-CoA(4-) ⇌ CoA + oxidized ferredoxin + pyruvate  (intracellular)
   Genes: BALH_0446 or BALH_2491 or BALH_2492 or BALH_2493 or BALH_2494 or BALH_3592 or BALH_3593 or BALH_3594 or BALH_3595 or BALH_3773

19. Acetyl-CoA:formate C-acetyltransferase, EC 1.97.1.4, 2.3.1.54
   CoA + pyruvate ⇌ acetyl-CoA(4-) + formate  (intracellular)
   Genes: BALH_0446 or BALH_2491 or BALH_2492 or BALH_2493 or BALH_2494 or BALH_3592 or BALH_3593 or BALH_3594 or BALH_3595 or BALH_3773

20. Acetyl-CoA:acetyl-CoA C-acetyltransferase, EC 2.3.1.16, 2.3.1.9
   CoA + acetoacetyl-CoA(4-) ⇌ 2 acetyl-CoA(4-)  (intracellular)
   Genes: BALH_3262 or BALH_3642 or BALH_4843

21. Butanoyl-CoA:acetate CoA-transferase, EC 2.8.3.8
   acetyl-CoA(4-) + butyrate ⇌ butanoyl-CoA + acetate  (intracellular)
   Genes: BALH_2057 or BALH_2058

22. Butanoate:CoA ligase (AMP-forming), EC 6.2.1.2, 6.2.1.30
   diphosphate(3-) + AMP + butanoyl-CoA ⇌ CoA + ATP + butyrate  (intracellular)
   Genes: BALH_2057 or BALH_2058

23. ATP:butanoate 1-phosphotransferase, EC 2.7.2.7
   ATP + butyrate ⇌ butanoyl phosphate(2-) + ADP  (intracellular)
   Genes: BALH_3774

24. (R)-3-Hydroxybutanoyl-CoA:NADP+ oxidoreductase, EC 1.1.1.36
   H(+) + acetoacetyl-CoA(4-) + NADPH ⇌ (R)-3-hydroxybutanoyl-CoA(4-) + NADP(+)  (intracellular)
   Genes: BALH_1179

25. R04254, EC 2.3.1.-
   CoA + poly(3-hydroxybutyrate) ⇌ (R)-3-hydroxybutanoyl-CoA(4-)  (intracellular)
   Genes: BALH_1180

26. R03937, EC 4.2.1.-
   4 H(+) + H2O + trans-glutaconyl-CoA ⇌ 3 H(+) + 2-Hydroxyglutaryl-CoA  (intracellular)
   Genes: BALH_3382

27. Succinate:ubiquinone oxidoreductase, EC 1.3.5.1
   succinate(2-) + Ubiquinone ⇌ Ubiquinol + fumarate(2-)  (intracellular)
   Genes: BALH_4100 or BALH_4101 or BALH_4102

Genes: BALH_4841, BALH_2096, BALH_2288, BALH_2769, BALH_4545, BALH_4547, BALH_4842, BALH_4108, BALH_3262, BALH_3642, BALH_4843, BALH_2291, BALH_3648, BALH_0319, BALH_2052, BALH_0317, BALH_0784, BALH_1252, BALH_1253, BALH_1624, BALH_1625, BALH_0446, BALH_2491, BALH_2492, BALH_2493, BALH_2494, BALH_3592, BALH_3593, BALH_3594, BALH_3595, BALH_3773, BALH_1179, BALH_1180, BALH_3776, BALH_1843, BALH_3956, BALH_3347, BALH_2057, BALH_2058, BALH_3774, BALH_0785, BALH_3382, BALH_4100, BALH_4101, BALH_4102

Subsystem: Butanoate metabolism